One subsystem of Model Exported from COBRA Toolbox (emilpaulitz/PCM), a genome-scale metabolic model of an organism or community that the file does not name: 4 reactions and 4 genes.

reaction | equation | compartment | EC | gene rule | PMID
Gln synthetase | Adenosine 5-triphosphate + Glutamate + Ammonia + 1.55063 prot_G01384 => Adenosine 5-diphosphate + Orthophosphate + Glutamine + H+, proton | chloroplast | 6.3.1.2 | ATSah_0_5G35610 | -
L-glutamate:ferredoxin oxidoreductase (transaminating) | alpha-Ketoglutarate, 2-Oxoglutarate + Glutamine + 2 H+, proton + 2 Reduced ferredoxin + 0.30047 prot_G00650 => 2 Glutamate + 2 Oxidized ferredoxin | chloroplast | 1.4.7.1 | ATSah_0_2G41360 | -
L-glutamate:ferredoxin oxidoreductase (transaminating) | alpha-Ketoglutarate, 2-Oxoglutarate + Glutamine + 2 H+, proton + 2 Reduced ferredoxin + 0.298901 prot_G01406 => 2 Glutamate + 2 Oxidized ferredoxin | chloroplast | 1.4.7.1 | ATSah_0_5G13010 | -
L-glutamate:ferredoxin oxidoreductase (transaminating) | alpha-Ketoglutarate, 2-Oxoglutarate + Glutamine + 2 H+, proton + 2 Reduced ferredoxin + 0.40959 prot_G01218 => 2 Glutamate + 2 Oxidized ferredoxin | chloroplast | 1.4.7.1 | ATSah_0_5G51810 | -

Subsystem: MetaCyc:glutamate-glutamine shuttle